One subsystem of TBepimetabat4163Balanced (celawson87/reverseEcology), a genome-scale metabolic model of an organism or community that the file does not name: 4 reactions and 3 genes.

1. L-Histidinol:NAD+ oxidoreductase, EC 1.1.1.23
   NAD + L-Histidinol ⇌ H+ + NADH + L-Histidinal  (cytoplasm)
   Genes: kb|g.236066.CDS.238

2. L-Histidinal:NAD+ oxidoreductase, EC 1.1.1.23
   NAD + H2O + L-Histidinal → 2 H+ + NADH + L-Histidine  (cytoplasm)
   Genes: kb|g.236066.CDS.238

3. D-erythro-1-(Imidazol-4-yl)glycerol 3-phosphate hydro-lyase, EC 4.2.1.19
   D-erythro-imidazol-glycerol-phosphate → H2O + imidazole acetol-phosphate  (cytoplasm)
   Genes: kb|g.236066.CDS.236

4. 1-(5-Phospho-D-ribosyl)-ATP:pyrophosphate phosphoribosyl-transferase, EC 2.4.2.17
   PPi + Phosphoribosyl-ATP → ATP + PRPP  (cytoplasm)
   Genes: kb|g.236066.CDS.797

Subsystem: Histidine Biosynthesis